Exchange and demand reactions in an organism or community that the file does not name
Subsystem of Methanobrevibacter_SEED_model (itsamit/Type-2-diabetes), a genome-scale metabolic model of an organism or community that the file does not name. It holds 81 reactions.

Boundary reactions, extracellular_0, both ways: Pb; L-Proline; Na+; Cd2+; H2O; Cu2+; NH3; Mg; fe3; Hg2+; H+; HYXN; BIOT; O2; Uracil; L-Glutamine; CO2; GLUM; Zn2+; L-Tryptophan; D-Arabinose; Thyminose; Cobinamide; Pyridoxal; gly-asn-L; Inosine; Cytidine; Cl-; L-Serine; ddca; K+; Ala-Leu; ocdca; L-Valine; dTMP; Co2+; Nicotinamide; L-Lysine; Spermidine; D-Glucosamine phosphate; met-L-ala-L; Gly-Leu; Thiamine phosphate; Glycerol-3-phosphate; NADP; Mn2+; Cys-Gly; Riboflavin; Dephospho-CoA; Gly-Tyr; Menaquinone 7; D-glucose-6-phosphate; Phosphate; L-Arginine; meso-2,6-Diaminopimelate; Gly-Phe; Sulfate; Lanosterol; Oxidized glutathione; Ala-His; L-Isoleucine; GTP; Heme; octadecenoate; Myristic acid; Ca2+; Citrate; Formate; Acetate; H2CO3; Fumarate; H2S; Formaldehyde; beta-Alanine; 4--1-D-Ribitylamino-5-aminouracil; D-Glucose; PAN; L-Leucine; N2; Acetaldehyde.
Boundary reactions, cytosol_0, both ways: Biomass.